De Novo Triacylglycerol Biosynthesis TG(18:3(9Z,12Z,15Z)/18:4(6Z,9Z,12Z,15Z)/22:0) (SMP0091123, PW092143)

Organism: Rattus norvegicus
Category: Metabolic

Summary
A triglyceride (TG, triacylglycerol, TAG, or triacylglyceride) is an ester derived from glycerol and three fatty acids. Triglycerides are the main constituents of body fat in humans and other animals, as well as vegetable fat. They are also present in the blood to enable the bidirectional transference of adipose fat and blood glucose from the liver, and are a major component of human skin oils (Wikipedia). De novo biosynthesis of triglycerides is also known as the phosphatidic acid pathway, and it is mainly associated with the liver and adipose tissue. All membrane-localized enzymes are coloured dark green in the image. First, dihydroxyacetone phosphate (or glycerone phosphate) from glycolysis is used by the cytosolic enzyme glycerol-3-phosphate dehydrogenase [NAD(+)] to synthesize sn-glycerol 3-phosphate. Second, the mitochondrial outer membrane enzyme glycerol-3-phosphate acyltransferase esterifies an acyl-group to the sn-1 position of sn-glycerol 3-phosphate to form 1-acyl-sn-glycerol 3-phosphate (lysophosphatidic acid or LPA). The next three steps are localized to the endoplasmic reticulum membrane. The enzyme 1-acyl-sn-glycerol-3-phosphate acyltransferase converts LPA into phosphatidic acid (1,2-diacyl-sn-glycerol 3-phosphate) by esterifying an acyl-group to the sn-2 position of the glycerol backbone. Next, magnesium-dependent phosphatidate phosphatase catalyzes the conversion of phosphatidic acid into diacylglycerol. Last, the enzyme diacylglycerol O-acyltransferase synthesizes triacylglycerol from diacylglycerol and a fatty acyl-CoA.

Steps
1. NADH + Dihydroxyacetone phosphate + Hydrogen Ion => NAD + Glycerol 3-phosphate; enzyme: Glycerol-3-phosphate dehydrogenase [NAD(+)], cytoplasmic (Gpd1l)
2. alpha-Linolenoyl-CoA + Glycerol 3-phosphate => Coenzyme A + LPA(18:3(9Z,12Z,15Z)/0:0); enzyme: Glycerol-3-phosphate acyltransferase 2, mitochondrial (Gpat2)
3. Transport: LPA(18:3(9Z,12Z,15Z)/0:0) [Mitochondrial Outer Membrane] => LPA(18:3(9Z,12Z,15Z)/0:0) [Endoplasmic Reticulum Membrane]
4. LPA(18:3(9Z,12Z,15Z)/0:0) + Stearidonoyl-CoA => Coenzyme A + PA(18:3(9Z,12Z,15Z)/18:4(6Z,9Z,12Z,15Z)); enzyme: 1-acylglycerol-3-phosphate O-acyltransferase 1
5. Water + PA(18:3(9Z,12Z,15Z)/18:4(6Z,9Z,12Z,15Z)) => DG(18:3(9Z,12Z,15Z)/18:4(6Z,9Z,12Z,15Z)/0:0) + Phosphate; enzyme: Lipin 2
6. Docosanoyl-CoA + DG(18:3(9Z,12Z,15Z)/18:4(6Z,9Z,12Z,15Z)/0:0) => Coenzyme A + TG(18:3(9Z,12Z,15Z)/18:4(6Z,9Z,12Z,15Z)/22:0); enzyme: Diacylglycerol O-acyltransferase (Dgat1)

Linked pathways
Glycolysis via Dihydroxyacetone phosphate

Proteins
Glycerol-3-phosphate dehydrogenase [NAD(+)] (Gpd1l, D3ZAP9); Glycerol-3-phosphate acyltransferase 2, mitochondrial (Gpat2, D3ZI76); 1-acylglycerol-3-phosphate O-acyltransferase 1; Lipin 2; Diacylglycerol O-acyltransferase 1 (Dgat1, Q9ERM3)

Metabolites
Coenzyme A; DG(18:3(9Z,12Z,15Z)/18:4(6Z,9Z,12Z,15Z)/0:0); Dihydroxyacetone phosphate; Docosanoyl-CoA; Glycerol 3-phosphate; Hydrogen Ion; LPA(18:3(9Z,12Z,15Z)/0:0); NAD; NADH; PA(18:3(9Z,12Z,15Z)/18:4(6Z,9Z,12Z,15Z)); Phosphate; Stearidonoyl-CoA; TG(18:3(9Z,12Z,15Z)/18:4(6Z,9Z,12Z,15Z)/22:0); Water; alpha-Linolenoyl-CoA